One subsystem of AGORA 1.03 Clostridium sticklandii DSM 519, a genome-scale metabolic model of Clostridium sticklandii DSM 519: 3 reactions and 3 genes.

1. D-Fructose 1-Phosphate D-Glyceraldehyde-3-Phosphate-Lyase, EC 4.1.2.13
   D-Fructose 1-phosphate <-> Dihydroxyacetone phosphate + D-Glyceraldehyde  (cytosol)
   Genes: g.1828.peg.774

2. D-Sorbitol Dehydrogenase (D-Fructose Producing), EC 1.1.1.14, 1.1.1.15
   NAD+ + D-glucitol -> D-Fructose + H+ + NADH  (cytosol)
   Genes: g.1828.peg.2064

3. xylose isomerase, EC 5.3.1.5
   D-glucose <-> D-Fructose  (cytosol)
   Genes: g.1828.peg.2535

Genes: g.1828.peg.774, g.1828.peg.2064, g.1828.peg.2535

Subsystem: Fructose and mannose metabolism